D-Glutamine and D-glutamate metabolism in Prevotella sp. CAG:386
Subsystem of 1262925.0 (lanl/friendlyNets), a genome-scale metabolic model of Prevotella sp. CAG:386. It holds 3 reactions and 3 genes.
The model file names no subsystems; reactions are grouped by the subsystem or pathway that their identifiers have in BiGG, VMH, KEGG or MetaCyc, so a group may be only a fragment of its pathway.

reaction | equation | compartment | EC | gene rule | PMID
UDP-N-acetylmuramate:L-alanine ligase (ADP-forming) | UDP-MurNAc + ATP + L-Alanine -> UDP-N-acetylmuramoyl-L-alanine + ADP + Phosphate + H+ | cytosol | 6.3.2.8 | CDC29097.1 | -
UDP-N-acetylmuramoyl-L-alanine:D-glutamate ligase(ADP-forming) | D-Glutamate + ATP + UDP-N-acetylmuramoyl-L-alanine -> ADP + Phosphate + H+ + UDP-N-acetylmuramoyl-L-alanyl-D-glutamate | cytosol | 6.3.2.9 | CDC29103.1 | -
glutamate racemase | L-Glutamate <-> D-Glutamate | cytosol | 5.1.1.3 | CDC24558.1 | -